# Cardiolipin Biosynthesis CL(14:0/i-18:0/i-19:0/i-19:0) (SMP0204083)

Organism: Homo sapiens
Category: Metabolic

## Reactions among these elements
1. Dihydroxyacetone phosphate + NADH => Glycerol 3-phosphate + NAD; catalyst: Glycerol-3-phosphate dehydrogenase [NAD(+)], cytoplasmic (GPD1)
2. Tetradecanoyl-CoA  + Glycerol 3-phosphate => Coenzyme A + LysoPA(14:0/0:0); catalyst: Glycerol-3-phosphate acyltransferase (GPAM), glycerol-3-phosphate acyltransferase

## Proteins
Glycerol-3-phosphate dehydrogenase [NAD(+)], cytoplasmic (GPD1, P21695); 1-Acyl-sn-glycerol-3-phosphate acyltransferase epsilon (AGPAT5, Q9NUQ2); Phosphatidate cytidylyltransferase 2 (CDS2, O95674); CDP-diacylglycerol--glycerol-3-phosphate 3-phosphatidyltransferase, mitochondrial (PGS1, Q32NB8); Phosphatidylglycerophosphatase and protein-tyrosine phosphatase 1 (PTPMT1, Q8WUK0); Cardiolipin synthase (CRLS1, Q9UJA2); Glycerol-3-phosphate acyltransferase

## Genes in the diagram
GPAM

## Metabolites
CDP-DG(i-19:0/i-19:0); Coenzyme A; Cytidine monophosphate; Cytidine triphosphate; Dihydroxyacetone phosphate; Glycerol 3-phosphate; Hydrogen Ion; Isooctadecanoyl-CoA; LysoPA(14:0/0:0); NAD; NADH; PG(16:0/16:0); Phosphate; Pyrophosphate; Tetradecanoyl-CoA ; Water

## Description
Cardiolipin (CL) is an important component of the inner mitochondrial membrane where it constitutes about 20% of the total lipid composition. It is essential for the optimal function of numerous enzymes that are involved in mitochondrial energy metabolism (Wikipedia). Cardiolipin biosynthesis occurs mainly in the mitochondria, but there also exists an alternative synthesis route for CDP-diacylglycerol that takes place in the endoplasmic reticulum. This second route may supplement this pathway. All membrane-localized enzymes are coloured dark green in the image. First, dihydroxyacetone phosphate (or glycerone phosphate) from glycolysis is used by the cytosolic enzyme glycerol-3-phosphate dehydrogenase [NAD(+)] to synthesize sn-glycerol 3-phosphate. Second, the mitochondrial outer membrane enzyme glycerol-3-phosphate acyltransferase esterifies an acyl-group to the sn-1 position of sn-glycerol 3-phosphate to form 1-acyl-sn-glycerol 3-phosphate (lysophosphatidic acid or LPA). Third, the enzyme 1-acyl-sn-glycerol-3-phosphate acyltransferase converts LPA into phosphatidic acid (PA or 1,2-diacyl-sn-glycerol 3-phosphate) by esterifying an acyl-group to the sn-2 position of the glycerol backbone. PA is then transferred to the inner mitochondrial membrane to continue cardiolipin synthesis. Fourth, magnesium-dependent phosphatidate cytidylyltransferase catalyzes the conversion of PA into CDP-diacylglycerol. Fifth, CDP-diacylglycerol--glycerol-3-phosphate 3-phosphatidyltransferase synthesizes phosphatidylglycerophosphate (PGP). Sixth, phosphatidylglycerophosphatase and protein-tyrosine phosphatase dephosphorylates PGP to form phosphatidylglycerol (PG). Last, cardiolipin synthase catalyzes the synthesis of cardiolipin by transferring a phosphatidyl group from a second CDP-diacylglycerol to PG. It requires a divalent metal cation cofactor.

## References
PMID 16678169, PMID 21173190, PMID 22409430, PMID 16460752, PMID 24549054, PMID 7772607, PMID 14702039, PMID 17974005